Cardiolipin Biosynthesis CL(11:0/16:0/i-16:0/22:0) (SMP0610217)

Organism: Rattus norvegicus
Category: Metabolite Pathway / Metabolic
Propagated by homology from SMP0184798

Description:
Cardiolipin (CL) is an important component of the inner mitochondrial membrane where it constitutes about 20% of the total lipid composition. It is essential for the optimal function of numerous enzymes that are involved in mitochondrial energy metabolism (Wikipedia). Cardiolipin biosynthesis occurs mainly in the mitochondria, but there also exists an alternative synthesis route for CDP-diacylglycerol that takes place in the endoplasmic reticulum. This second route may supplement this pathway. All membrane-localized enzymes are coloured dark green in the image. First, dihydroxyacetone phosphate (or glycerone phosphate) from glycolysis is used by the cytosolic enzyme glycerol-3-phosphate dehydrogenase [NAD(+)] to synthesize sn-glycerol 3-phosphate. Second, the mitochondrial outer membrane enzyme glycerol-3-phosphate acyltransferase esterifies an acyl-group to the sn-1 position of sn-glycerol 3-phosphate to form 1-acyl-sn-glycerol 3-phosphate (lysophosphatidic acid or LPA). Third, the enzyme 1-acyl-sn-glycerol-3-phosphate acyltransferase converts LPA into phosphatidic acid (PA or 1,2-diacyl-sn-glycerol 3-phosphate) by esterifying an acyl-group to the sn-2 position of the glycerol backbone. PA is then transferred to the inner mitochondrial membrane to continue cardiolipin synthesis. Fourth, magnesium-dependent phosphatidate cytidylyltransferase catalyzes the conversion of PA into CDP-diacylglycerol. Fifth, CDP-diacylglycerol--glycerol-3-phosphate 3-phosphatidyltransferase synthesizes phosphatidylglycerophosphate (PGP). Sixth, phosphatidylglycerophosphatase and protein-tyrosine phosphatase dephosphorylates PGP to form phosphatidylglycerol (PG). Last, cardiolipin synthase catalyzes the synthesis of cardiolipin by transferring a phosphatidyl group from a second CDP-diacylglycerol to PG. It requires a divalent metal cation cofactor.

References:
PMID 15057822, PMID 22673903, PMID 15489334, PMID 15632090